Citric acid cycle in Acinetobacter baumannii TYTH 1
Subsystem of AGORA2 Acinetobacter baumannii TYTH 1, a genome-scale metabolic model of Acinetobacter baumannii TYTH 1, version 2.01. It holds 18 reactions and 25 genes.

1. succinate dehyrdogenase (SUCD4), EC 1.3.99.1
   Flavin adenine dinucleotide reduced + Ubiquinone-8 ⇌ Flavin adenine dinucleotide oxidized + Ubiquinol-8  (cytosol)
   Genes: (M3Q_RS16105 and M3Q_RS16110) or M3Q_RS16120 or M3Q_RS16115

2. 3-Carboxy-1-hydroxypropyl-ThPP:lipoamide (3CARLPDH), EC 1.2.4.2
   3-Carboxy-1-hydroxypropyl-ThPP + lipoamide ⇌ S-Succinyldihydrolipoamide + Thiamine diphosphate  (cytosol)
   Genes: 1100841.3.3222_13.peg or 1100841.3.3223_12.peg or 1100841.3.3224_11.peg or 1100841.3.3353_13.peg or 1100841.3.3354_12.peg

3. 2-oxoglutarate dehydrogenase (r0163c), EC 1.2.4.2
   2-Oxoglutarate + proton + Thiamine diphosphate → 3-Carboxy-1-hydroxypropyl-ThPP + Carbon dioxide  (cytosol)
   Genes: 1100841.3.3222_13.peg or 1100841.3.3223_12.peg or 1100841.3.3224_11.peg or 1100841.3.3353_13.peg or 1100841.3.3354_12.peg

4. aconitase (half-reaction A, Citrate hydro-lyase) (ACONTa), EC 4.2.1.3
   Citrate ⇌ cis-Aconitate + Water  (cytosol)
   Genes: M3Q_RS13005 or (M3Q_RS04090 and M3Q_RS13005)

5. aconitase (half-reaction B, Isocitrate hydro-lyase) (ACONTb), EC 4.2.1.3
   cis-Aconitate + Water ⇌ Isocitrate  (cytosol)
   Genes: M3Q_RS13005 or (M3Q_RS13005 and M3Q_RS04090)

6. Isocitrate Dehydrogenase (NADP) (ICDHy), EC 1.1.1.42
   Isocitrate + Nicotinamide adenine dinucleotide phosphate → 2-Oxoglutarate + Carbon dioxide + Nicotinamide adenine dinucleotide phosphate - reduced  (cytosol)
   Genes: 1100841.3.3020_7.peg or 1100841.3.3022_10.peg or 1100841.3.3022_10.peg

7. Isocitrate lyase (ICL), EC 4.1.3.1
   Isocitrate → glyoxylate + Succinate  (cytosol)
   Genes: 1100841.3.1322_41.peg

8. succinate dehydrogenase (SUCD1i)
   Flavin adenine dinucleotide oxidized + Succinate → Flavin adenine dinucleotide reduced + Fumarate  (cytosol)

9. fumarate reductase (FRD7), EC 1.3.99.1
   Fumarate + Ubiquinol-8 → Ubiquinone-8 + Succinate  (cytosol)

10. succinate dehydrogenase (irreversible) (SUCDi), EC 1.3.5.2
   Ubiquinone-8 + Succinate → Fumarate + Ubiquinol-8  (cytosol)
   Genes: 1100841.3.3227_33.peg or 1100841.3.3228_29.peg

11. Fumarase (FUM), EC 4.2.1.2
   Fumarate + Water ⇌ L-malate  (cytosol)
   Genes: 1100841.3.2489_36.peg or 1100841.3.749_34.peg

12. (S)-Malate:FAD oxidoreductase, irreversible (MALFADOi)
   Flavin adenine dinucleotide oxidized + L-malate → Flavin adenine dinucleotide reduced + Oxaloacetate  (cytosol)
   Genes: M3Q_RS06255

13. citrate synthase (CS), EC 2.3.3.1, 2.3.3.16, 2.3.3.3
   Acetyl-CoA + Water + Oxaloacetate → Citrate + Coenzyme A + proton  (cytosol)

14. Oxaloacetate synthase, reversible (OAASr), EC 2.3.3.1, 2.3.3.3, 4.1.3.7
   Citrate + Coenzyme A + proton ⇌ Acetyl-CoA + Water + Oxaloacetate  (cytosol)
   Genes: 1100841.3.3229.peg

15. Malate Dehydrogenase (MDH), EC 1.1.1.299, 1.1.1.37
   L-malate + Nicotinamide adenine dinucleotide ⇌ proton + Nicotinamide adenine dinucleotide - reduced + Oxaloacetate  (cytosol)
   Genes: 1100841.3.3501_38.peg

16. succinate dehydrogenase (irreversible) (menaquinone8) (SUCDimq)
   Menaquinone 8 + Succinate → Fumarate + Menaquinol 8  (cytosol)
   Genes: 1100841.3.3227_33.peg or 1100841.3.3228_29.peg

17. succinyl-CoA synthetase (ADP-forming) (SUCOAS), EC 6.2.1.5
   ATP + Coenzyme A + Succinate ⇌ ADP + hydrogenphosphate + Succinyl-CoA  (cytosol)
   Genes: 1100841.3.3220_20.peg or 1100841.3.3221_21.peg or 1100841.3.3351_20.peg or 1100841.3.3352_21.peg

18. succinyl-CoA:enzyme N6-(dihydrolipoyl)lysine S-succinyltransferase, irreversible (r0556ci)
   dihydrolipoamide + Succinyl-CoA → S-Succinyldihydrolipoamide + Coenzyme A  (cytosol)
   Genes: 1100841.3.3222_13.peg or 1100841.3.3223_12.peg or 1100841.3.3224_11.peg or 1100841.3.3353_13.peg or 1100841.3.3354_12.peg

Genes: 1100841.3.3222_13.peg, 1100841.3.3223_12.peg, 1100841.3.3224_11.peg, 1100841.3.3353_13.peg, 1100841.3.3354_12.peg, M3Q_RS13005, M3Q_RS04090, 1100841.3.2489_36.peg, 1100841.3.749_34.peg, 1100841.3.3020_7.peg, 1100841.3.3022_10.peg, 1100841.3.1322_41.peg, M3Q_RS06255, 1100841.3.3501_38.peg, 1100841.3.3229.peg, M3Q_RS16105, M3Q_RS16110, M3Q_RS16120, M3Q_RS16115, 1100841.3.3227_33.peg, 1100841.3.3228_29.peg, 1100841.3.3220_20.peg, 1100841.3.3221_21.peg, 1100841.3.3351_20.peg, 1100841.3.3352_21.peg